One subsystem of Gut microbiome atlas model msp_0473c, a genome-scale metabolic model of [Clostridium] sp. 2789STDY5834874 & sp. 2789STDY5608885 (metagenomic species pangenome msp_0473c): 10 reactions.
The model file names no subsystems; reactions are grouped by the subsystem or pathway that their identifiers have in BiGG, VMH, KEGG or MetaCyc, so a group may be only a fragment of its pathway.

reaction | equation | compartment | EC | gene rule | PMID
L-Leucine:2-oxoglutarate aminotransferase | 2-Oxoglutarate + L-Leucine <=> L-Glutamate + 4MOP | cytosol | 2.6.1.42, 2.6.1.6, 2.6.1.67 | - | -
L-Valine:2-oxoglutarate aminotransferase | 2-Oxoglutarate + L-Valine <=> L-Glutamate + 3-Methyl-2-oxobutanoate | cytosol | 2.6.1.42, 2.6.1.6 | - | -
L-Isoleucine:2-oxoglutarate aminotransferase | 2-Oxoglutarate + L-Isoleucine <=> L-Glutamate + 3MOP | cytosol | 2.6.1.42 | - | -
rxn07434 | TPP + H+ + 3MOP => CO2 + 2-Methyl-1-hydroxybutyl-TPP | cytosol | 1.2.4.4 | - | -
rxn07435 | Lipoamide + 2-Methyl-1-hydroxybutyl-TPP => TPP + S-(2-Methylbutanoyl)-dihydrolipoamide-E | cytosol | 1.2.4.4 | - | -
rxn07430 | TPP + H+ + 3-Methyl-2-oxobutanoate => CO2 + 2-Methyl-1-hydroxypropyl-TPP | cytosol | 1.2.4.4 | - | -
rxn07431 | Lipoamide + 2-Methyl-1-hydroxypropyl-TPP => TPP + S-(2-Methylpropionyl)-dihydrolipoamide | cytosol | 1.2.4.4 | - | -
rxn07432 | TPP + H+ + 4MOP => CO2 + 3-Methyl-1-hydroxybutyl-TPP | cytosol | 1.2.4.4 | - | -
rxn07433 | Lipoamide + 3-Methyl-1-hydroxybutyl-TPP => TPP + S-(3-Methylbutanoyl)-dihydrolipoamide-E | cytosol | 1.2.4.4 | - | -
Propanoyl-CoA:carbon-dioxide ligase (ADP-forming) | ATP + Propionyl-CoA + H2CO3 => ADP + Phosphate + H+ + D-methylmalonyl-CoA | cytosol | 6.4.1.3 | - | -

Subsystem: Valine, leucine and isoleucine degradation